One subsystem of EMBL GEMs Vibrio parahaemolyticus RIMD 2210633, a genome-scale metabolic model of Vibrio parahaemolyticus RIMD 2210633: 10 reactions and 8 genes.
The model file names no subsystems; reactions are grouped by the subsystem or pathway that their identifiers have in BiGG, VMH, KEGG or MetaCyc, so a group may be only a fragment of its pathway.

- 2-Amino-4-hydroxy-6-(erythro-1,2,3-trihydroxypropyl)dihydropteridine triphosphate + 3 H2O -> Dihydroneopterin + 2 H+ + 3 Phosphate in the cytosol. Alkaline phosphatase  Dihydroneopterin (EC 3.1.3.1), encoded by NP_798543.1 or NP_800583.1.
- Glycolaldehyde + H2O + Nicotinamide adenine dinucleotide -> Glycolate + 2 H+ + Nicotinamide adenine dinucleotide - reduced in the cytosol. Glycolaldehyde dehydrogenase (EC 1.2.1.21), no gene assigned.
- 5,10-Methylenetetrahydrofolate + Nicotinamide adenine dinucleotide phosphate <-> 5,10-Methenyltetrahydrofolate + Nicotinamide adenine dinucleotide phosphate - reduced in the cytosol. Methylenetetrahydrofolate dehydrogenase (NADP) (EC 1.5.1.5), encoded by NP_797258.1 or NP_800344.1.
- H2O + 5,10-Methenyltetrahydrofolate <-> 10-Formyltetrahydrofolate + H+ in the cytosol. Methenyltetrahydrofolate cyclohydrolase (EC 3.5.4.9), encoded by NP_797258.1 or NP_800344.1.
- 10-Formyltetrahydrofolate + H2O -> Formate + H+ + 5,6,7,8-Tetrahydrofolate in the cytosol. Formyltetrahydrofolate deformylase (EC 3.5.1.10), encoded by NP_797243.1.
- ATP + Formate + 5,6,7,8-Tetrahydrofolate -> 10-Formyltetrahydrofolate + ADP + Phosphate in the cytosol. Formate-tetrahydrofolate ligase (EC 6.3.4.3), encoded by NP_800344.1.
- H2O + 5,10-Methenyltetrahydrofolate -> 5-Formyltetrahydrofolate + H+ in the cytosol. Tetrahydrofolate aminomethyltransferase (EC 2.1.2.10), encoded by NP_797094.1.
- 5-Formyltetrahydrofolate + H+ -> H2O + 5,10-Methenyltetrahydrofolate in the cytosol. Aminomethyltransferase (EC 2.1.2.10), encoded by NP_798970.1.
- 2 H+ + 5,10-Methylenetetrahydrofolate + Nicotinamide adenine dinucleotide - reduced -> 5-Methyltetrahydrofolate + Nicotinamide adenine dinucleotide in the cytosol. 5,10-methylenetetrahydrofolate reductase (NADH) (EC 1.5.1.20), encoded by NP_799142.1.
- H+ + 5,10-Methylenetetrahydrofolate + Nicotinamide adenine dinucleotide - reduced -> 5-Methyltetrahydrofolate + Nicotinamide adenine dinucleotide in the cytosol. 5,10-methylenetetrahydrofolate reductase (NADH) (EC 1.5.1.20), encoded by NP_799142.1.

Subsystem: Folate Metabolism